A KEGG organism pathway
Organism: Staphylococcus aureus Bmb9393 (MRSA) (Prokaryotes > Bacteria > Bacilli > Staphylococcus)
Derived from the reference map by orthology, which does not show that the pathway is active here.

[Genes]
nth (SABB_00063): endonuclease III [K10773; EC 3.2.2.-, 4.2.99.18]
ung (SABB_00630): Uracil-DNA glycosylase [K03648; EC 3.2.2.27]
SABB_02294: A/G-specific adenine glycosylase [K03575; EC 3.2.2.31]
SABB_01331: 3-methyladenine DNA glycosylase [K03652; EC 3.2.2.21]
SABB_01815: Formamidopyrimidine-DNA glycosylase [K10563; EC 3.2.2.23, 4.2.99.18]
SABB_01793: DNA-3-methyladenine glycosylase [K01246; EC 3.2.2.20]
nfo (SABB_00477): putative endonuclease 4 [K01151; EC 3.1.21.2]
polA (SABB_01816): DNA polymerase I [K02335; EC 2.7.7.7]
SABB_00552: single-stranded-DNA-specific exonuclease [K07462; EC 3.1.-.-]
ligA (SABB_02329): DNA ligase [K01972; EC 6.5.1.2]

Name of this pathway: Base excision repair - Staphylococcus aureus Bmb9393 (MRSA)
KEGG pathway saur03410
Class: Genetic Information Processing > Replication and repair
